A KEGG organism pathway
Organism: Alcanivorax sp. NBRC 101098 (Prokaryotes > Bacteria > other Gammaproteobacteria > Alcanivorax) (part 5 of 7)
Projected from a reference pathway through KEGG orthologs, so not all of it need apply to this organism.

Reaction sequence 70:
(3) 2-Methylmaleate <=> D-erythro-3-Methylmalate. 2-Methylmaleate + H2O <=> D-erythro-3-Methylmalate (R03898, EC 4.2.1.35). Catalysed by 3-isopropylmalate/(R)-2-methylmalate dehydratase large subunit: AS19_15190; 3-isopropylmalate/(R)-2-methylmalate dehydratase small subunit: AS19_15180.
(4) D-erythro-3-Methylmalate <=> 2-Oxobutanoate. 2-Oxobutanoate + CO2 + NADH + H+ <=> D-erythro-3-Methylmalate + NAD+ (R00994, EC 1.1.1.85). Catalysed by 3-isopropylmalate dehydrogenase: AS19_15160.

Reaction sequence 71 (genes listed for only part of it):
(1) 5-(2-Hydroxyethyl)-4-methylthiazole <=> 4-Methyl-5-(2-phosphooxyethyl)thiazole. Reaction R04448. No gene is listed for this step.
(2) New starting compound: 4-Amino-5-hydroxymethyl-2-methylpyrimidine <=> 4-Amino-2-methyl-5-(phosphooxymethyl)pyrimidine. ATP + 4-Amino-5-hydroxymethyl-2-methylpyrimidine <=> ADP + 4-Amino-2-methyl-5-(phosphooxymethyl)pyrimidine (R03471, EC 2.7.1.49). Catalysed by hydroxymethylpyrimidine/phosphomethylpyrimidine kinase: AS19_03680.
(3) 4-Amino-2-methyl-5-(phosphooxymethyl)pyrimidine <=> 4-Amino-5-hydroxymethyl-2-methylpyrimidine diphosphate. Reaction R04509 (AS19_03680), as in step 7 of reaction sequence 63.
(4) 4-Amino-5-hydroxymethyl-2-methylpyrimidine diphosphate + 4-Methyl-5-(2-phosphooxyethyl)thiazole <=> Thiamin monophosphate. 4-Amino-5-hydroxymethyl-2-methylpyrimidine diphosphate + 4-Methyl-5-(2-phosphooxyethyl)thiazole <=> Diphosphate + Thiamin monophosphate (R03223, EC 2.5.1.3). Catalysed by thiamine-phosphate pyrophosphorylase: AS19_03670.

Reaction sequence 72 (genes listed for only part of it):
(1) Dimethylallyl diphosphate + Isopentenyl diphosphate <=> Geranyl diphosphate. Dimethylallyl diphosphate + Isopentenyl diphosphate <=> Diphosphate + Geranyl diphosphate (R01658, EC 2.5.1.1). Catalysed by farnesyl diphosphate synthase: AS19_22190.
(2) Geranyl diphosphate + Isopentenyl diphosphate <=> trans,trans-Farnesyl diphosphate. Geranyl diphosphate + Isopentenyl diphosphate <=> Diphosphate + trans,trans-Farnesyl diphosphate (R02003, EC 2.5.1.10). Catalysed by farnesyl diphosphate synthase: AS19_22190.
(3) trans,trans-Farnesyl diphosphate + Isopentenyl diphosphate <=> Geranylgeranyl diphosphate. Reaction R02061. No gene is listed for this step.

Reaction sequence 73 (genes listed for only part of it):
(1) Chorismate <=> Prephenate (R01715, EC 5.4.99.5). Catalysed by chorismate mutase / prephenate dehydratase: AS19_18040.
(2) Prephenate <=> L-Arogenate. Reaction R01731. No gene is listed for this step.
(3) L-Arogenate <=> L-Tyrosine. L-Arogenate + NAD+ <=> L-Tyrosine + CO2 + NADH + H+ (R00732, EC 1.3.1.43). Catalysed by cyclohexadieny/prephenate dehydrogenase / 3-phosphoshikimate 1-carboxyvinyltransferase: AS19_18020.

Reaction sequence 74 (genes listed for only part of it):
(1) Triacylglycerol <=> 1,2-Diacyl-sn-glycerol. Triacylglycerol + H2O <=> 1,2-Diacyl-sn-glycerol + Fatty acid (R02250, EC 3.1.1.3). Catalysed by triacylglycerol lipase: AS19_20400; TAG lipase / steryl ester hydrolase / phospholipase A2 / LPA acyltransferase: AS19_16350.
(2) 1,2-Diacyl-sn-glycerol <=> 1-Acylglycerol. 1,2-Diacyl-sn-glycerol + H2O <=> 1-Acylglycerol + Fatty acid (R02687, EC 3.1.1.3). Catalysed by triacylglycerol lipase: AS19_20400; TAG lipase / steryl ester hydrolase / phospholipase A2 / LPA acyltransferase: AS19_16350.
(3) 1-Acylglycerol <=> Glycerol. Reaction R01351. No gene is listed for this step.

Reaction sequence 75 (genes listed for only part of it):
(1) alpha-D-Glucose <=> alpha-D-Glucose 6-phosphate. Reaction R01786 or R02189. No gene is listed for this step.
(2) alpha-D-Glucose 6-phosphate <=> D-Glucose 1-phosphate. D-Glucose 1-phosphate <=> alpha-D-Glucose 6-phosphate (R00959, EC 5.4.2.2). Catalysed by phosphomannomutase / phosphoglucomutase: AS19_02180, AS19_09990.
(3) D-Glucose 1-phosphate <=> UDP-glucose. UTP + D-Glucose 1-phosphate <=> Diphosphate + UDP-glucose (R00289, EC 2.7.7.9). Catalysed by UTP--glucose-1-phosphate uridylyltransferase: AS19_09960.

Reaction sequence 76 (genes listed for only part of it):
(1) GMP <=> Guanosine. GMP + H2O <=> Guanosine + Orthophosphate (R01227, EC 3.1.3.5, 3.1.3.-). Catalysed by 5'-nucleotidase: AS19_14860; GMP/IMP 5'-nucleotidase: AS19_02870.
(2) Guanosine <=> Guanine. Guanosine + Orthophosphate <=> Guanine + alpha-D-Ribose 1-phosphate (R02147, EC 2.4.2.1). Catalysed by purine-nucleoside/S-methyl-5'-thioadenosine phosphorylase / adenosine deaminase: AS19_04920; purine/pyrimidine-nucleoside phosphorylase: AS19_26870.
(3) Guanine <=> Xanthine. Reaction R01676. No gene is listed for this step.
(4) Xanthine <=> Urate. Reaction R02103 or R02107. No gene is listed for this step.

Reaction sequence 77 (genes listed for only part of it):
(1) Sedoheptulose 7-phosphate <=> D-glycero-alpha-D-manno-Heptose 7-phosphate (R09769, EC 5.3.1.28). Catalysed by D-sedoheptulose 7-phosphate isomerase: AS19_06010.
(2) D-glycero-alpha-D-manno-Heptose 7-phosphate <=> D-glycero-alpha-D-manno-Heptose 1,7-bisphosphate. Reaction R09770. No gene is listed for this step.
(3) D-glycero-alpha-D-manno-Heptose 1,7-bisphosphate <=> D-glycero-alpha-D-manno-Heptose 1-phosphate. D-glycero-alpha-D-manno-Heptose 1,7-bisphosphate + H2O <=> D-glycero-alpha-D-manno-Heptose 1-phosphate + Orthophosphate (R09771, EC 3.1.3.83). Catalysed by D-glycero-D-manno-heptose 1,7-bisphosphate phosphatase: AS19_00070.
(4) D-glycero-alpha-D-manno-Heptose 1-phosphate <=> GDP-D-glycero-alpha-D-manno-heptose. Reaction R09772. No gene is listed for this step.

Further reactions:
(25R)-3alpha,7alpha,12alpha-Trihydroxy-5beta-cholestan-26-oyl-CoA <=> (25S)-3alpha,7alpha,12alpha-Trihydroxy-5beta-cholestan-26-oyl-CoA (R08734, EC 5.1.99.4). Catalysed by alpha-methylacyl-CoA racemase: AS19_15810.
(25R)-3alpha,7alpha-Dihydroxy-5beta-cholestanoyl-CoA <=> (25S)-3alpha,7alpha-Dihydroxy-5beta-cholestanoyl-CoA (R08739, EC 5.1.99.4). Catalysed by alpha-methylacyl-CoA racemase: AS19_15810.
3-Hydroxypropionyl-CoA <=> Propenoyl-CoA. 3-Hydroxypropionyl-CoA <=> Propenoyl-CoA + H2O (R03045, EC 4.2.1.17). Catalysed by 3-hydroxyacyl-CoA dehydrogenase / enoyl-CoA hydratase / 3-hydroxybutyryl-CoA epimerase: AS19_16180; 3-hydroxyacyl-CoA dehydrogenase / enoyl-CoA hydratase / 3-hydroxybutyryl-CoA epimerase / enoyl-CoA isomerase: AS19_17070.
Propenoyl-CoA <=> Propanoyl-CoA. Propanoyl-CoA + NADP+ <=> Propenoyl-CoA + NADPH + H+ (R00919, EC 1.3.1.-). Catalysed by acrylyl-CoA reductase (NADPH): AS19_13030.
3-Oxo-OPC8-CoA <=> OPC6-CoA. OPC6-CoA + Acetyl-CoA <=> CoA + 3-Oxo-OPC8-CoA (R07891, EC 2.3.1.16). Catalysed by acetyl-CoA acyltransferase: AS19_02620, AS19_17080, AS19_25120.
3-Oxo-OPC6-CoA <=> OPC4-CoA. OPC4-CoA + Acetyl-CoA <=> CoA + 3-Oxo-OPC6-CoA (R07895, EC 2.3.1.16). Catalysed by acetyl-CoA acyltransferase: AS19_02620, AS19_17080, AS19_25120.
3-Oxo-OPC4-CoA <=> (+)-7-Isojasmonic acid CoA. (+)-7-Isojasmonic acid CoA + Acetyl-CoA <=> CoA + 3-Oxo-OPC4-CoA (R07899, EC 2.3.1.16). Catalysed by acetyl-CoA acyltransferase: AS19_02620, AS19_17080, AS19_25120.
2-Oxoglutarate <=> L-Glutamate. L-Glutamate + NADP+ + H2O <=> 2-Oxoglutarate + Ammonia + NADPH + H+ (R00248, EC 1.4.1.13, 1.4.1.4). Catalysed by glutamate dehydrogenase (NADP+): AS19_21480; glutamate synthase (NADPH) large chain: AS19_22840; glutamate synthase (NADPH) small chain: AS19_22830.
Cobyrinate <=> Cob(II)yrinate a,c diamide. Cobyrinate + 2 L-Glutamine + 2 ATP + 2 H2O <=> Cob(II)yrinate a,c diamide + 2 L-Glutamate + 2 ADP + 2 Orthophosphate (R05815, EC 6.3.5.11). Catalysed by cobyrinic acid a,c-diamide synthase: AS19_24300.
trans-Anhydromevalonate 5-phosphate <=> Isopentenyl phosphate. trans-Anhydromevalonate 5-phosphate <=> Isopentenyl phosphate + CO2 (R12895, EC 4.1.1.126). Catalysed by flavin prenyltransferase: AS19_20370.
(5S,6S)-6-Amino-5-hydroxycyclohexa-1,3-diene-1-carboxylate <=> (1R,6S)-6-Amino-5-oxocyclohex-2-ene-1-carboxylate (R09707, EC 5.3.3.17). Catalysed by trans-2,3-dihydro-3-hydroxyanthranilate isomerase: AS19_10140.
5-Oxopentanoate <=> Glutarate. 5-Oxopentanoate + NAD+ + H2O <=> Glutarate + NADH + H+ (R02401, EC 1.2.1.20). Catalysed by succinate-semialdehyde dehydrogenase / glutarate-semialdehyde dehydrogenase: AS19_05250.
Glutaryl-CoA <=> Crotonoyl-CoA. Glutaryl-CoA + Electron-transferring flavoprotein <=> Crotonoyl-CoA + Reduced electron-transferring flavoprotein + CO2 (R02488, EC 1.3.8.6). Catalysed by glutaryl-CoA dehydrogenase: AS19_10470.
Hydrogenobyrinate <=> Hydrogenobyrinate a,c diamide. Hydrogenobyrinate + 2 L-Glutamine + 2 ATP + 2 H2O <=> Hydrogenobyrinate a,c diamide + 2 Orthophosphate + 2 L-Glutamate + 2 ADP (R05224, EC 6.3.5.9). Catalysed by cobyrinic acid a,c-diamide synthase: AS19_24300.
alpha-D-Glucose 6-phosphate <=> beta-D-Glucose 6-phosphate (R02739, EC 5.1.3.15, 5.3.1.9). Catalysed by glucose-6-phosphate 1-epimerase: AS19_28120; glucose-6-phosphate isomerase: AS19_09980.
2-Phosphoglycolate <=> Glycolate. 2-Phosphoglycolate + H2O <=> Glycolate + Orthophosphate (R01334, EC 3.1.3.18). Catalysed by phosphoglycolate phosphatase: AS19_01230, AS19_11280.
Uridine <=> alpha-D-Ribose 1-phosphate. Uridine + Orthophosphate <=> Uracil + alpha-D-Ribose 1-phosphate (R01876, EC 2.4.2.2). Catalysed by purine/pyrimidine-nucleoside phosphorylase: AS19_26870.
Demethylmenaquinol <=> Menaquinol. Demethylmenaquinol + S-Adenosyl-L-methionine <=> Menaquinol + S-Adenosyl-L-homocysteine (R09736, EC 2.1.1.163). Catalysed by demethylmenaquinone methyltransferase / 2-methoxy-6-polyprenyl-1,4-benzoquinol methylase: AS19_23020.
UDP-glucose <=> UDP-glucuronate. UDP-glucose + H2O + 2 NAD+ <=> UDP-glucuronate + 2 NADH + 2 H+ (R00286, EC 1.1.1.22). Catalysed by UDPglucose 6-dehydrogenase: AS19_09940, AS19_09970.
D-Glucuronate <=> L-Gulonate. L-Gulonate + NADP+ <=> D-Glucuronate + NADPH + H+ (R01481, EC 1.1.1.2). Catalysed by alcohol dehydrogenase (NADP+): AS19_24740.
trans-Cinnamate <=> cis-3-(3-Carboxyethenyl)-3,5-cyclohexadiene-1,2-diol. trans-Cinnamate + Oxygen + NADH + H+ <=> cis-3-(3-Carboxyethenyl)-3,5-cyclohexadiene-1,2-diol + NAD+ (R06783, EC 1.14.12.19). Catalysed by 3-phenylpropionate/trans-cinnamate dioxygenase ferredoxin reductase component: AS19_02100.
5-Carboxy-2-pentenoyl-CoA <=> (3S)-3-Hydroxyadipyl-CoA. 5-Carboxy-2-pentenoyl-CoA + H2O <=> (3S)-3-Hydroxyadipyl-CoA (R06942, EC 4.2.1.17). Catalysed by 3-hydroxyacyl-CoA dehydrogenase / enoyl-CoA hydratase / 3-hydroxybutyryl-CoA epimerase: AS19_16180; 3-hydroxyacyl-CoA dehydrogenase / enoyl-CoA hydratase / 3-hydroxybutyryl-CoA epimerase / enoyl-CoA isomerase: AS19_17070.
(3S)-3-Hydroxyadipyl-CoA <=> 3-Oxoadipyl-CoA. (3S)-3-Hydroxyadipyl-CoA + NAD+ <=> 3-Oxoadipyl-CoA + NADH + H+ (R06941, EC 1.1.1.35). Catalysed by 3-hydroxyacyl-CoA dehydrogenase / enoyl-CoA hydratase / 3-hydroxybutyryl-CoA epimerase: AS19_16180; 3-hydroxyacyl-CoA dehydrogenase / enoyl-CoA hydratase / 3-hydroxybutyryl-CoA epimerase / enoyl-CoA isomerase: AS19_17070.
3-Oxoadipyl-CoA <=> Succinyl-CoA. Succinyl-CoA + Acetyl-CoA <=> CoA + 3-Oxoadipyl-CoA (R00829, EC 2.3.1.16). Catalysed by acetyl-CoA acyltransferase: AS19_02620, AS19_17080, AS19_25120.
Coproporphyrin III <=> Fe-coproporphyrin III. Fe-coproporphyrin III + 2 H+ <=> Coproporphyrin III + Fe2+ (R11329, EC 4.99.1.9). Catalysed by protoporphyrin/coproporphyrin ferrochelatase: AS19_03040.
Pyruvate <=> L-Alanine. L-Alanine + 2-Oxoglutarate <=> Pyruvate + L-Glutamate (R00258, EC 2.6.1.2). Catalysed by alanine-synthesizing transaminase: AS19_12520.
Anthraniloyl-CoA <=> 2-Methylquinolin-4-ol. Anthraniloyl-CoA + 2 Malonyl-CoA <=> 2-Methylquinolin-4-ol + 3 CO2 + 3 CoA (R12049, EC 2.3.1.-). Catalysed by acyl carrier protein: AS19_11360.
Indoleglycerol phosphate <=> Indole. Indoleglycerol phosphate <=> Indole + D-Glyceraldehyde 3-phosphate (R02340, EC 4.2.1.20). Catalysed by tryptophan synthase alpha chain: AS19_15090; tryptophan synthase beta chain: AS19_15100.
Acetate <=> Acetyl-CoA. ATP + Acetate + CoA <=> AMP + Diphosphate + Acetyl-CoA (R00235, EC 6.2.1.1). Catalysed by acetyl-CoA synthetase: AS19_03450.
5,10-Methylenetetrahydrofolate <=> 5-Methyltetrahydrofolate. 5-Methyltetrahydrofolate + NAD+ <=> 5,10-Methylenetetrahydrofolate + NADH + H+ (R07168, EC 1.5.1.54). Catalysed by methylenetetrahydrofolate reductase (NADH): AS19_26790.
L-4-Hydroxyphenylglycine + L-Arginine + L-Serine <=> Nocardicin G. 5 ATP + 3 L-4-Hydroxyphenylglycine + L-Arginine + L-Serine + H2O <=> 5 AMP + 5 Diphosphate + Nocardicin G + L-4-Hydroxyphenylglycyl-L-arginine (R10880). Catalysed by MbtH protein: AS19_21420.
Thiamin monophosphate <=> Thiamine. Thiamin monophosphate + H2O <=> Thiamine + Orthophosphate (R02135, EC 3.1.3.100). Catalysed by ribosome biogenesis GTPase / thiamine phosphate phosphatase: AS19_22650.
UDP-N-acetyl-alpha-D-glucosamine <=> UDP-2-acetamido-4-dehydro-2,6-dideoxyglucose. UDP-N-acetyl-alpha-D-glucosamine <=> UDP-2-acetamido-4-dehydro-2,6-dideoxyglucose + H2O (R10266, EC 4.2.1.135). Catalysed by UDP-N-acetylglucosamine 4,6-dehydratase: AS19_09900.
2-trans,6-trans-Farnesal <=> Farnesoic acid. 2-trans,6-trans-Farnesal + NAD+ + H2O <=> Farnesoic acid + NADH + H+ (R08146, EC 1.2.1.3). Catalysed by aldehyde dehydrogenase (NAD+): AS19_10240, AS19_27660.
L-Threonine <=> 2-Oxobutanoate. L-Threonine <=> 2-Oxobutanoate + Ammonia (R00996, EC 4.3.1.19). Catalysed by threonine dehydratase: AS19_26650.
Ammonia <=> L-Glutamine. ATP + L-Glutamate + Ammonia <=> ADP + Orthophosphate + L-Glutamine (R00253, EC 6.3.1.2). Catalysed by glutamine synthetase: AS19_23180.
(2R)-O-Phospho-3-sulfolactate <=> (2R)-3-Sulfolactate. (2R)-O-Phospho-3-sulfolactate + H2O <=> (2R)-3-Sulfolactate + Orthophosphate (R05789, EC 3.1.3.71). Catalysed by 2-phosphosulfolactate phosphatase: AS19_22770.
(2R)-3-Sulfolactate <=> 3-Sulfopyruvate. (2R)-3-Sulfolactate + NAD+ <=> 3-Sulfopyruvate + NADH + H+ (R07136, EC 1.1.1.37). Catalysed by malate dehydrogenase: AS19_13200.
L-Tyrosine <=> 3-(4-Hydroxyphenyl)pyruvate. L-Tyrosine + 2-Oxoglutarate <=> 3-(4-Hydroxyphenyl)pyruvate + L-Glutamate (R00734, EC 2.6.1.1, 2.6.1.9). Catalysed by aspartate aminotransferase: AS19_10060; histidinol-phosphate aminotransferase: AS19_05800, AS19_18030.
3-Oxopropanoate <=> Acetyl-CoA. 3-Oxopropanoate + CoA + NAD+ <=> Acetyl-CoA + CO2 + NADH + H+ (R00705, EC 1.2.1.18, 1.2.1.27). Catalysed by malonate-semialdehyde dehydrogenase (acetylating) / methylmalonate-semialdehyde dehydrogenase: AS19_00210.
3-Oxopropanoate <=> Acetyl-CoA. 3-Oxopropanoate + CoA + NADP+ <=> Acetyl-CoA + CO2 + NADPH + H+ (R00706, EC 1.2.1.18). Catalysed by malonate-semialdehyde dehydrogenase (acetylating) / methylmalonate-semialdehyde dehydrogenase: AS19_00210.
4'-Dephosphorylated 1-PEtN-KDO-lipid A <=> H. pylori KDO-lipid A. 4'-Dephosphorylated 1-PEtN-KDO-lipid A + H2O <=> H. pylori KDO-lipid A + (R)-3-(Tetradecanoyloxy)hexadecanoic acid (R12204, EC 3.1.1.-). Catalysed by lipid A 3-O-deacylase: AS19_01420.
L-Serine <=> Pyruvate. L-Serine <=> Pyruvate + Ammonia (R00220, EC 4.3.1.19). Catalysed by threonine dehydratase: AS19_26650.
3-Aminopropanal <=> beta-Alanine. 3-Aminopropanal + NAD+ + H2O <=> beta-Alanine + NADH + H+ (R00904, EC 1.2.1.3). Catalysed by aldehyde dehydrogenase (NAD+): AS19_10240, AS19_27660.
8-Amino-7-(carboxyamino)nonanoate <=> Dethiobiotin. 8-Amino-7-(carboxyamino)nonanoate + ATP <=> Dethiobiotin + ADP + Orthophosphate (R12934, EC 6.3.3.3). Catalysed by dethiobiotin synthetase: AS19_22710.
CDP-4-dehydro-6-deoxy-D-glucose <=> CDP-4-dehydro-3,6-dideoxy-D-glucose. CDP-4-dehydro-3,6-dideoxy-D-glucose + NAD+ + H2O <=> CDP-4-dehydro-6-deoxy-D-glucose + NADH + H+ (R03391, EC 1.17.1.1). Catalysed by CDP-4-dehydro-6-deoxyglucose reductase, E3: AS19_23790.
CDP-4-dehydro-6-deoxy-D-glucose <=> CDP-4-dehydro-3,6-dideoxy-D-glucose. CDP-4-dehydro-3,6-dideoxy-D-glucose + NADP+ + H2O <=> CDP-4-dehydro-6-deoxy-D-glucose + NADPH + H+ (R03392, EC 1.17.1.1). Catalysed by CDP-4-dehydro-6-deoxyglucose reductase, E3: AS19_23790.
L-Histidine <=> Hercynine. L-Histidine + 3 S-Adenosyl-L-methionine + H+ <=> Hercynine + 3 S-Adenosyl-L-homocysteine (R01169, EC 2.1.1.44). Catalysed by L-histidine Nalpha-methyltransferase: AS19_06710.
S-Adenosyl-L-homocysteine <=> L-Homocysteine. S-Adenosyl-L-homocysteine + H2O <=> Adenosine + L-Homocysteine (R00192, EC 3.13.2.1). Catalysed by adenosylhomocysteinase: AS19_26780.
1D-myo-Inositol 3-phosphate <=> myo-Inositol. 1D-myo-Inositol 3-phosphate + H2O <=> myo-Inositol + Orthophosphate (R01187, EC 3.1.3.25). Catalysed by myo-inositol-1(or 4)-monophosphatase: AS19_05260.
L-Arginine <=> Agmatine. L-Arginine <=> Agmatine + CO2 (R00566, EC 4.1.1.19). Catalysed by arginine decarboxylase: AS19_24590.
N4-Acetylaminobutanal <=> 4-Acetamidobutanoate. N4-Acetylaminobutanal + NAD+ + H2O <=> 4-Acetamidobutanoate + NADH + H+ (R05050, EC 1.2.1.3). Catalysed by aldehyde dehydrogenase (NAD+): AS19_10240, AS19_27660.
(S)-Malate <=> Pyruvate + CO2. (S)-Malate + NADP+ <=> Pyruvate + CO2 + NADPH + H+ (R00216, EC 1.1.1.40). Catalysed by malate dehydrogenase (oxaloacetate-decarboxylating)(NADP+): AS19_22940.
UDP-alpha-D-galactose <=> UDP-glucose. UDP-glucose <=> UDP-alpha-D-galactose (R00291, EC 5.1.3.2). Catalysed by UDP-glucose 4-epimerase: AS19_10000.
sn-Glycerol 3-phosphate <=> 1-Acyl-sn-glycerol 3-phosphate. sn-Glycerol 3-phosphate + Acyl-CoA <=> 1-Acyl-sn-glycerol 3-phosphate + CoA (R00851, EC 2.3.1.15). Catalysed by glycerol-3-phosphate O-acyltransferase: AS19_11990.
1-Acyl-sn-glycerol 3-phosphate <=> Phosphatidate. Phosphatidate + CoA <=> 1-Acyl-sn-glycerol 3-phosphate + Acyl-CoA (R02241, EC 2.3.1.51). Catalysed by 1-acyl-sn-glycerol-3-phosphate acyltransferase: AS19_00060, AS19_19800; TAG lipase / steryl ester hydrolase / phospholipase A2 / LPA acyltransferase: AS19_16350.
1,2-Diacyl-sn-glycerol <=> Triacylglycerol. Triacylglycerol + CoA <=> 1,2-Diacyl-sn-glycerol + Acyl-CoA (R02251, EC 2.3.1.20). Catalysed by wax synthase / diacylglycerol O-acyltransferase: AS19_18580, AS19_28110.
2,5-Dioxopentanoate <=> 2-Oxoglutarate. 2,5-Dioxopentanoate + NADP+ + H2O <=> 2-Oxoglutarate + NADPH + H+ (R00264, EC 1.2.1.3). Catalysed by aldehyde dehydrogenase (NAD+): AS19_10240, AS19_27660.
(S)-1-Pyrroline-5-carboxylate <=> L-Proline. L-Proline + NAD+ <=> (S)-1-Pyrroline-5-carboxylate + NADH + H+ (R01248, EC 1.5.1.2). Catalysed by pyrroline-5-carboxylate reductase: AS19_27260.
N6-Hydroxy-L-lysine <=> N6-Acetyl-N6-hydroxy-L-lysine. Acetyl-CoA + N6-Hydroxy-L-lysine <=> CoA + N6-Acetyl-N6-hydroxy-L-lysine (R03168, EC 2.3.1.102). Catalysed by acetyl CoA:N6-hydroxylysine acetyl transferase: AS19_21380.
N(alpha)-Acetyl-L-2,4-diaminobutyrate <=> L-2,4-Diaminobutanoate. N(alpha)-Acetyl-L-2,4-diaminobutyrate + H2O <=> L-2,4-Diaminobutanoate + Acetate (R09801, EC 3.5.1.125). Catalysed by N2-acetyl-L-2,4-diaminobutanoate deacetylase: AS19_01850.
3-(Methylthio)propanoyl-CoA <=> 3-(Methylthio)acryloyl-CoA. 3-(Methylthio)propanoyl-CoA + Acceptor <=> 3-(Methylthio)acryloyl-CoA + Reduced acceptor (R11130, EC 1.3.99.41). Catalysed by 3-(methylsulfanyl)propanoyl-CoA dehydrogenase: AS19_21460, AS19_21500, AS19_28080.
Prephenate <=> Phenylpyruvate. Prephenate <=> Phenylpyruvate + H2O + CO2 (R01373, EC 4.2.1.51). Catalysed by chorismate mutase / prephenate dehydratase: AS19_18040.
Phenylpyruvate <=> L-Phenylalanine. L-Phenylalanine + 2-Oxoglutarate <=> Phenylpyruvate + L-Glutamate (R00694, EC 2.6.1.1, 2.6.1.9). Catalysed by aspartate aminotransferase: AS19_10060; histidinol-phosphate aminotransferase: AS19_05800, AS19_18030.
Prephenate <=> 3-(4-Hydroxyphenyl)pyruvate. Prephenate + NAD+ <=> 3-(4-Hydroxyphenyl)pyruvate + CO2 + NADH + H+ (R01728, EC 1.3.1.12). Catalysed by cyclohexadieny/prephenate dehydrogenase / 3-phosphoshikimate 1-carboxyvinyltransferase: AS19_18020.
L-Arogenate <=> L-Phenylalanine. L-Arogenate <=> L-Phenylalanine + H2O + CO2 (R00691, EC 4.2.1.51). Catalysed by chorismate mutase / prephenate dehydratase: AS19_18040.
Nitrite <=> Ammonia. Ammonia + 3 NADP+ + 2 H2O <=> Nitrite + 3 NADPH + 3 H+ (R00789, EC 1.7.1.4). Catalysed by nitrite reductase [NAD(P)H] large subunit: AS19_11540.
D-Glucose 1-phosphate <=> D-Glucose 6-phosphate (R08639, EC 5.4.2.2). Catalysed by phosphomannomutase / phosphoglucomutase: AS19_02180, AS19_09990.
Hexadecanoic acid <=> Palmitoyl-CoA. ATP + Hexadecanoic acid + CoA <=> AMP + Palmitoyl-CoA + Diphosphate (R01280, EC 6.2.1.3). Catalysed by long-chain-fatty-acid---CoA ligase: AS19_03800.
D-Ribose 5-phosphate <=> 5-Phospho-alpha-D-ribose 1-diphosphate. ATP + D-Ribose 5-phosphate <=> AMP + 5-Phospho-alpha-D-ribose 1-diphosphate (R01049, EC 2.7.6.1). Catalysed by ribose-phosphate pyrophosphokinase: AS19_05320.
2-Oxoadipate <=> Glutaryl-CoA. 2-Oxoadipate + CoA + NAD+ <=> Glutaryl-CoA + CO2 + NADH + H+ (R01933, EC 1.2.1.-). Catalysed by dihydrolipoyl dehydrogenase: AS19_15450; 2-oxoglutarate dehydrogenase E2 component (dihydrolipoamide succinyltransferase): AS19_15460.
Malonyl-[acyl-carrier protein] + Hexadecanoyl-[acp] <=> 3-Oxostearoyl-[acp]. Hexadecanoyl-[acp] + Malonyl-[acyl-carrier protein] <=> 3-Oxostearoyl-[acp] + Acyl-carrier protein + CO2 (R07762, EC 2.3.1.179, 2.3.1.41). Catalysed by 3-oxoacyl-[acyl-carrier-protein] synthase I: AS19_08840; 3-oxoacyl-[acyl-carrier-protein] synthase II: AS19_11370.
3-Oxostearoyl-[acp] <=> (3R)-3-Hydroxyoctadecanoyl-[acyl-carrier protein]. 3-Oxostearoyl-[acp] + NADPH + H+ <=> (3R)-3-Hydroxyoctadecanoyl-[acyl-carrier protein] + NADP+ (R07763, EC 1.1.1.100). Catalysed by 3-oxoacyl-[acyl-carrier protein] reductase: AS19_06500, AS19_11350, AS19_17690.
(3R)-3-Hydroxyoctadecanoyl-[acyl-carrier protein] <=> (2E)-Octadecenoyl-[acp]. (3R)-3-Hydroxyoctadecanoyl-[acyl-carrier protein] <=> (2E)-Octadecenoyl-[acp] + H2O (R07764, EC 2.3.1.-, 4.2.1.-). Catalysed by 3-hydroxyacyl-[acyl-carrier-protein] dehydratase: AS19_12230.
(2E)-Octadecenoyl-[acp] <=> Octadecanoyl-[acyl-carrier protein]. (2E)-Octadecenoyl-[acp] + NADH + H+ <=> Octadecanoyl-[acyl-carrier protein] + NAD+ (R07765, EC 1.3.1.9). Catalysed by enoyl-[acyl-carrier protein] reductase I: AS19_12870.
Retinol <=> Retinal. Retinol + NAD+ <=> Retinal + NADH + H+ (R02124, EC 1.1.1.1). Catalysed by S-(hydroxymethyl)glutathione dehydrogenase / alcohol dehydrogenase: AS19_01200.
CoA <=> Acyl-carrier protein. CoA + Apo-[acyl-carrier protein] <=> Adenosine 3',5'-bisphosphate + Acyl-carrier protein (R01625, EC 2.7.8.7). Catalysed by enterobactin synthetase component D / holo-[acyl-carrier protein] synthase: AS19_18370, AS19_21350.
Acyl-carrier protein <=> Pantetheine 4'-phosphate. Acyl-carrier protein + H2O <=> Pantetheine 4'-phosphate + Apo-[acyl-carrier protein] (R01623, EC 3.1.4.14). Catalysed by acyl carrier protein phosphodiesterase: AS19_21610.
Pantetheine 4'-phosphate <=> Dephospho-CoA. Dephospho-CoA + H2O <=> Pantetheine 4'-phosphate + AMP (R03036, EC 3.6.1.9). Catalysed by nucleoside triphosphate diphosphatase: AS19_16770.
Acetoacetyl-CoA <=> Acetoacetate. ATP + Acetoacetate + CoA <=> AMP + Diphosphate + Acetoacetyl-CoA (R01357, EC 6.2.1.16). Catalysed by acetoacetyl-CoA synthetase: AS19_13080.
(S)-3-Hydroxybutanoyl-CoA <=> (R)-3-Hydroxybutanoyl-CoA (R03276, EC 5.1.2.3). Catalysed by 3-hydroxyacyl-CoA dehydrogenase / enoyl-CoA hydratase / 3-hydroxybutyryl-CoA epimerase: AS19_16180; 3-hydroxyacyl-CoA dehydrogenase / enoyl-CoA hydratase / 3-hydroxybutyryl-CoA epimerase / enoyl-CoA isomerase: AS19_17070.
(R)-3-Hydroxybutanoyl-CoA <=> Poly-beta-hydroxybutyrate. n (R)-3-Hydroxybutanoyl-CoA <=> Poly-beta-hydroxybutyrate + n CoA (R04254, EC 2.3.1.304). Catalysed by poly[(R)-3-hydroxyalkanoate] polymerase subunit PhaC: AS19_14660, AS19_22690.
3-Oxopropanoate <=> beta-Alanine. beta-Alanine + 2-Oxoglutarate <=> 3-Oxopropanoate + L-Glutamate (R00908, EC 2.6.1.19). Catalysed by 4-aminobutyrate aminotransferase: AS19_05230.
Propanoyl-CoA <=> 2-Methylacetoacetyl-CoA. Propanoyl-CoA + Acetyl-CoA <=> CoA + 2-Methylacetoacetyl-CoA (R00927, EC 2.3.1.16). Catalysed by acetyl-CoA acyltransferase: AS19_02620, AS19_17080, AS19_25120.
2,5-Dichloro-4-oxohex-2-enedioate <=> 2,5-Dichloro-carboxymethylenebut-2-en-4-olide. 2,5-Dichloro-carboxymethylenebut-2-en-4-olide + H2O <=> 2,5-Dichloro-4-oxohex-2-enedioate (R06835, EC 3.1.1.45). Catalysed by carboxymethylenebutenolidase: AS19_16730.
L-Glutamate <=> L-Glutamine. L-Glutamine + H2O <=> L-Glutamate + Ammonia (R00256, EC 6.3.5.5). Catalysed by carbamoyl-phosphate synthase large subunit: AS19_03290; carbamoyl-phosphate synthase small subunit: AS19_03280.
L-Glutamate <=> D-Glutamate (R00260, EC 5.1.1.3). Catalysed by glutamate racemase: AS19_24270.
2-Oxoglutarate <=> L-Glutamate. 2 L-Glutamate + NADP+ <=> L-Glutamine + 2-Oxoglutarate + NADPH + H+ (R00114, EC 1.4.1.13). Catalysed by glutamate synthase (NADPH) large chain: AS19_22840; glutamate synthase (NADPH) small chain: AS19_22830.
2-Oxoglutarate <=> L-Glutamate. L-Glutamate + NAD+ + H2O <=> 2-Oxoglutarate + Ammonia + NADH + H+ (R00243, EC 1.4.1.2). Catalysed by glutamate dehydrogenase: AS19_16490.
(4R)-4-Hydroxy-2-oxoglutarate <=> L-erythro-4-Hydroxyglutamate. L-erythro-4-Hydroxyglutamate + 2-Oxoglutarate <=> (4R)-4-Hydroxy-2-oxoglutarate + L-Glutamate (R05052, EC 2.6.1.1). Catalysed by aspartate aminotransferase: AS19_10060.
(4R)-4-Hydroxy-2-oxoglutarate <=> L-erythro-4-Hydroxyglutamate. D-Aspartate + (4R)-4-Hydroxy-2-oxoglutarate <=> Oxaloacetate + L-erythro-4-Hydroxyglutamate (R05053, EC 2.6.1.21). Catalysed by D-alanine transaminase: AS19_20240.
Hydroxypyruvate <=> 2-Hydroxy-3-oxopropanoate (R01394, EC 5.3.1.22). Catalysed by hydroxypyruvate isomerase: AS19_13050.
Acetate <=> Acetyl adenylate. ATP + Acetate <=> Diphosphate + Acetyl adenylate (R00316, EC 6.2.1.1). Catalysed by acetyl-CoA synthetase: AS19_03450.
Acetyl adenylate <=> Acetyl-CoA. Acetyl adenylate + CoA <=> AMP + Acetyl-CoA (R00236, EC 6.2.1.1). Catalysed by acetyl-CoA synthetase: AS19_03450.
Acetaldehyde <=> Acetate. Acetaldehyde + NAD+ + H2O <=> Acetate + NADH + H+ (R00710, EC 1.2.1.3). Catalysed by aldehyde dehydrogenase (NAD+): AS19_10240, AS19_27660.
Acetyl phosphate <=> Acetate. Acetyl phosphate + H2O <=> Acetate + Orthophosphate (R00317, EC 3.6.1.7). Catalysed by acylphosphatase: AS19_15940.
Pyruvate <=> Acetyl-CoA. Pyruvate + CoA + NAD+ <=> Acetyl-CoA + CO2 + NADH + H+ (R00209, EC 1.2.1.104). Catalysed by pyruvate dehydrogenase E1 component: AS19_06390; dihydrolipoyl dehydrogenase: AS19_15450; pyruvate dehydrogenase E2 component (dihydrolipoyllysine-residue acetyltransferase): AS19_06400.
L-Cysteate <=> 3-Sulfopyruvate. L-Cysteate + 2-Oxoglutarate <=> 3-Sulfopyruvate + L-Glutamate (R02433, EC 2.6.1.1). Catalysed by aspartate aminotransferase: AS19_10060.
Pyruvate <=> D-Alanine. D-Alanine + 2-Oxoglutarate <=> Pyruvate + D-Glutamate (R01148, EC 2.6.1.21). Catalysed by D-alanine transaminase: AS19_20240.
D-Alanine <=> D-Alanyl-D-alanine. ATP + 2 D-Alanine <=> ADP + Orthophosphate + D-Alanyl-D-alanine (R01150, EC 6.3.2.4). Catalysed by D-alanine-D-alanine ligase: AS19_06170.
Pyruvate <=> D-Alanine. D-Amino acid + Pyruvate <=> 2-Oxo acid + D-Alanine (R01344, EC 2.6.1.21). Catalysed by D-alanine transaminase: AS19_20240.
Pyruvate <=> Mercaptopyruvate. Mercaptopyruvate + Thioredoxin <=> Hydrogen sulfide + Pyruvate + Thioredoxin disulfide (R03105, EC 2.8.1.2). Catalysed by thiosulfate/3-mercaptopyruvate sulfurtransferase: AS19_22670.
3-Sulfinylpyruvate <=> 3-Sulfino-L-alanine. 3-Sulfino-L-alanine + 2-Oxoglutarate <=> 3-Sulfinylpyruvate + L-Glutamate (R02619, EC 2.6.1.1). Catalysed by aspartate aminotransferase: AS19_10060.
L-Cysteine + [Enzyme]-cysteine <=> [Enzyme]-S-sulfanylcysteine. [Enzyme]-cysteine + L-Cysteine <=> [Enzyme]-S-sulfanylcysteine + L-Alanine (R07460, EC 2.8.1.7). Catalysed by cysteine desulfurase: AS19_19370.
Mercaptopyruvate <=> L-Cysteine. L-Cysteine + 2-Oxoglutarate <=> Mercaptopyruvate + Glutamate (R00896, EC 2.6.1.1). Catalysed by aspartate aminotransferase: AS19_10060.
Methylglyoxal <=> Hydroxyacetone. Methylglyoxal + NADPH + H+ <=> Hydroxyacetone + NADP+ (R02528, EC 1.1.1.-). Catalysed by NADP-dependent alcohol dehydrogenase: AS19_24790.
Phosphoenolpyruvate <=> Pyruvate. Nucleoside triphosphate + Pyruvate <=> NDP + Phosphoenolpyruvate (R02320, EC 2.7.1.40). Catalysed by pyruvate kinase: AS19_26810.
Oxaloacetate <=> L-Aspartate. L-Aspartate + H2O + Oxygen <=> Oxaloacetate + Ammonia + Hydrogen peroxide (R00357, EC 1.4.3.16). Catalysed by L-aspartate oxidase: AS19_16960.
Oxaloacetate <=> Pyruvate. Oxaloacetate + 2 Sodium cation <=> Pyruvate + CO2 + 2 Sodium cation (R12212, EC 7.2.4.2). Catalysed by oxaloacetate decarboxylase (Na+ extruding) subunit alpha: AS19_08950; oxaloacetate decarboxylase (Na+ extruding) subunit gamma: AS19_08940; carboxybiotin decarboxylase: AS19_08960.
Glyoxylate <=> Glycolate. Glycolate + NAD+ <=> Glyoxylate + NADH + H+ (R00717, EC 1.1.1.29). Catalysed by glycerate dehydrogenase: AS19_24530.
2-Oxoglutarate <=> Succinyl-CoA. 2-Oxoglutarate + CoA + NAD+ <=> Succinyl-CoA + CO2 + NADH + H+ (R08549, EC 1.2.1.105). Catalysed by 2-oxoglutarate dehydrogenase E1 component: AS19_15470; dihydrolipoyl dehydrogenase: AS19_15450; 2-oxoglutarate dehydrogenase E2 component (dihydrolipoamide succinyltransferase): AS19_15460.
5'-Methylthioadenosine <=> 5'-S-Methyl-5'-thioinosine. 5'-Methylthioadenosine + H2O <=> 5'-S-Methyl-5'-thioinosine + Ammonia (R09660, EC 3.5.4.31). Catalysed by 5-methylthioadenosine/S-adenosylhomocysteine deaminase: AS19_18070.
5'-S-Methyl-5'-thioinosine <=> S-Methyl-5-thio-D-ribose 1-phosphate. 5'-S-Methyl-5'-thioinosine + Orthophosphate <=> Hypoxanthine + S-Methyl-5-thio-D-ribose 1-phosphate (R09668, EC 2.4.2.44). Catalysed by 5'-methylthioinosine phosphorylase: AS19_10860.
2-Methylpropanoyl-CoA <=> 2-Methylprop-2-enoyl-CoA. 2-Methylpropanoyl-CoA + Acceptor <=> 2-Methylprop-2-enoyl-CoA + Reduced acceptor (R02661, EC 1.3.8.7). Catalysed by acyl-CoA dehydrogenase: AS19_10190, AS19_13360, AS19_17580, AS19_18260, AS19_25820.

The pathway described above: Metabolic pathways - Alcanivorax sp. NBRC 101098
KEGG pathway aln01100
